Milne2011 - Genome-scale metabolic network of Clostridium beijerinckii (iCB925) (PhysiCelldFBA/PhysiCelldFBA): Transport
Organism: an organism or community that the file does not name
23 reactions and 47 genes.
The model file names no subsystems; reactions are grouped by the subsystem or pathway that their identifiers have in BiGG, VMH, KEGG or MetaCyc, so a group may be only a fragment of its pathway.

1. 4ABZex
   4abz [extracellular] + h [extracellular] => 4abz [cytoplasm] + h [cytoplasm]

2. Transfer of acetyl-coa from the cytoplasm to the cell wall compartment (ACCOAT)
   4ohbut + accoa => 4hbcoa + ac  (cytoplasm)
   Genes: Cbei_2103

3. ACex
   ac [cytoplasm] + h [cytoplasm] <=> ac [extracellular] + h [extracellular]

4. ACETONEex
   acetone [cytoplasm] => acetone [extracellular]

5. BUTOHex
   butoh [cytoplasm] => butoh [extracellular]

6. BUTex
   but [cytoplasm] + h [cytoplasm] <=> but [extracellular] + h [extracellular]

7. CO2ex
   co2 [cytoplasm] => co2 [extracellular]

8. ETOHex
   etoh [cytoplasm] => etoh [extracellular]

9. D-glucose transport via ABC system (GLCabc), EC 3.6.3.17
   atp [cytoplasm] + glc-D [extracellular] + h2o [cytoplasm] => adp [cytoplasm] + glc-D [cytoplasm] + h [cytoplasm] + pi [cytoplasm]

10. D-glucose transport via PEP:Pyr PTS (GLCpts)
   glc-D [extracellular] + pep [cytoplasm] => g6p [cytoplasm] + pyr [cytoplasm]
   Genes: Cbei_3768 or Cbei_3772 or Cbei_4533 or Cbei_4706 or Cbei_4804 or Cbei_4838 or Cbei_4977 or Cbei_5017 or Cbei_5019 or (Cbei_4982 and Cbei_4983)

11. H2Oex
   h2o [extracellular] <=> h2o [cytoplasm]

12. H2ex
   h2 [cytoplasm] => h2 [extracellular]

13. Habc
   adp [cytoplasm] + 3 h [extracellular] + pi [cytoplasm] => atp [cytoplasm] + h2o [cytoplasm] + 2 h [cytoplasm]

14. Hex
   h [extracellular] => h [cytoplasm]
   Genes: Cbei_1594 or Cbei_4273 or Cbei_4831

15. LAC2ex
   h [cytoplasm] + lac-L [cytoplasm] => h [extracellular] + lac-L [extracellular]

16. NH42ex
   nh4 [extracellular] => nh4 [cytoplasm]

17. NH4ex
   h [cytoplasm] + 2 nh4 [extracellular] => h [extracellular] + 2 nh4 [cytoplasm]

18. PI2ex
   h [extracellular] + pi [extracellular] => h [cytoplasm] + pi [cytoplasm]

19. Phosphate transport via ABC system (PIabc), EC 3.6.3.27
   atp [cytoplasm] + h2o [cytoplasm] + pi [extracellular] => adp [cytoplasm] + h [cytoplasm] + 2 pi [cytoplasm]
   Genes: Cbei_1127 or (Cbei_1128 and Cbei_1129 and Cbei_1130)

20. PIex
   pi [extracellular] => pi [cytoplasm]
   Genes: Cbei_1775

21. SO4abc
   atp [cytoplasm] + h2o [cytoplasm] + so4 [extracellular] => adp [cytoplasm] + h [cytoplasm] + pi [cytoplasm] + so4 [cytoplasm]
   Genes: Cbei_4193 or Cbei_4194 or Cbei_0604 or Cbei_0877 or Cbei_1038 or Cbei_1941 or Cbei_2091 or Cbei_3332 or Cbei_0614 or Cbei_0615 or Cbei_0935 or Cbei_1039 or Cbei_1939 or Cbei_1940 or Cbei_2090 or Cbei_3333 or Cbei_0606 or Cbei_0610 or Cbei_0934 or Cbei_1040 or Cbei_1938 or Cbei_2089 or Cbei_3331 or (Cbei_4190 and Cbei_4191 and Cbei_4192)

22. SO4ex
   so4 [extracellular] => so4 [cytoplasm]
   Genes: Cbei_5036

23. SUCCex
   h [extracellular] + succ [extracellular] <=> h [cytoplasm] + succ [cytoplasm]

Genes: Cbei_2103, Cbei_3768, Cbei_3772, Cbei_4533, Cbei_4706, Cbei_4804, Cbei_4838, Cbei_4977, Cbei_5017, Cbei_5019, Cbei_4982, Cbei_4983, Cbei_1594, Cbei_4273, Cbei_4831, Cbei_1127, Cbei_1128, Cbei_1129, Cbei_1130, Cbei_1775, Cbei_4193, Cbei_4194, Cbei_0604, Cbei_0877, Cbei_1038, Cbei_1941, Cbei_2091, Cbei_3332, Cbei_0614, Cbei_0615, Cbei_0935, Cbei_1039, Cbei_1939, Cbei_1940, Cbei_2090, Cbei_3333, Cbei_0606, Cbei_0610, Cbei_0934, Cbei_1040, Cbei_1938, Cbei_2089, Cbei_3331, Cbei_4190, Cbei_4191, Cbei_4192, Cbei_5036